Lysine degradation in an organism or community that the file does not name
Subsystem of bin13_IDBA_re-assembly_contigs.fa_assembly.RAST.mdl (vicru93/Community-scale-metabolic-modelling-in-AD), a genome-scale metabolic model of an organism or community that the file does not name. It holds 4 reactions and 12 genes.
The model file names no subsystems; reactions are grouped by the subsystem or pathway that their identifiers have in BiGG, VMH, KEGG or MetaCyc, so a group may be only a fragment of its pathway.

reaction | equation | compartment | EC | gene rule | PMID
L-Lysine 2,3-aminomutase | L-Lysine ⇌ L-beta-Lysine | cytosol | 5.4.3.2 | bin13_IDBA_re-assembly_contigs.fa_assembly.RAST.CDS.949 and bin13_IDBA_re-assembly_contigs.fa_assembly.RAST.CDS.1184_mRNA and bin13_IDBA_re-assembly_contigs.fa_assembly.RAST.CDS.2045 and bin13_IDBA_re-assembly_contigs.fa_assembly.RAST.CDS.949_mRNA and bin13_IDBA_re-assembly_contigs.fa_assembly.RAST.CDS.2045_mRNA and bin13_IDBA_re-assembly_contigs.fa_assembly.RAST.CDS.1184 | -
(3S)-3,6-Diaminohexanoate 5,6-aminomutase | L-beta-Lysine ⇌ (3S,5S)-3,5-Diaminocaproate | cytosol | 5.4.3.3 | bin13_IDBA_re-assembly_contigs.fa_assembly.RAST.CDS.1180 and bin13_IDBA_re-assembly_contigs.fa_assembly.RAST.CDS.1181 | -
Butanoyl-CoA:acetoacetate CoA-transferase | Butyrate + Acetoacetyl-CoA → Butyryl-CoA + Acetoacetate | cytosol | 2.8.3.9 | (bin13_IDBA_re-assembly_contigs.fa_assembly.RAST.CDS.1188_mRNA and bin13_IDBA_re-assembly_contigs.fa_assembly.RAST.CDS.1188) or (bin13_IDBA_re-assembly_contigs.fa_assembly.RAST.CDS.1179_mRNA and bin13_IDBA_re-assembly_contigs.fa_assembly.RAST.CDS.1179) | -
6-Amino-2-oxohexanoate cyclation | 2-Oxo-6-aminocaproate → H2O + H+ + delta1-Piperideine-2-carboxylate | cytosol | - | - | -